One subsystem of Recon3D (esig626/Metabolic_Networks), a genome-scale metabolic model of Homo sapiens: 55 reactions and 41 genes.

1. 2-Aminoacrylate Sulfotransferase
   2-Aminoacrylic Acid + NADPH + 3'-Phosphoadenylyl Sulfate => NADP+ + L-Cysteic Acid + Adenosine 3,5-Bismonophosphate  (cytosol)
   Genes: SULT1A3
   Evidence: PMID 3346220, 6351723
   Note: -this is a lumped rxn w/ an inferred reduction rxn that occurs in conjunction w/ sulfotransferase step; this reduction step has to occur in order for the transformation (2amac-->Lcyst) to be valid -used NADPH as electron donor since it is a common cofactor involved in biosynthetic steps utilizing oxygen (see Neema for further explanations)  MM

2. L-Cysteate:2-Oxoglutarate Aminotransferase, EC 2.6.1.1
   L-Cysteic Acid + 2-Oxoglutarate <=> L-Glutamate + 3-Sulfonatopyruvate  (cytosol)
   Genes: GOT1
   Evidence: PMID 3346220
   Note: described in PMID: 3346220 and KEGG  MM

3. L-Sulfolactate Dehydrogenase (NAD+), EC 1.1.1.272
   NAD+ + (S)-3-Sulfonatolactate <=> H+ + NADH + 3-Sulfonatopyruvate  (cytosol)
   Genes: MDH1 or MDH1B
   Evidence: PMID 15758220, 3346220
   Note: AMF EC: 1.1.1.272

4. Cysteine Transaminase, EC 2.6.1.3
   2-Oxoglutarate + L-Cysteine <=> L-Glutamate + 3-Mercaptopyruvate  (cytosol)
   Genes: GOT1
   Evidence: PMID 15189131, 7113743

5. 2-Keto-4-Methylthiobutyrate Transamination, Reversible
   L-Glutamate + 2-Keto-4-Methylthiobutyrate <=> 2-Oxoglutarate + L-Methionine  (cytosol)

6. 3-Sulfino-Alanine Transaminase (Irreversible), EC 2.6.1.1
   H+ + 2-Oxoglutarate + 3-Sulfino-L-Alanine => L-Glutamate + 3-Sulfinopyruvate  (cytosol)
   Genes: GOT1
   Evidence: PMID 3346220
   Note: MM. activity measured in rat, 3-sulfinoalanine is substrate found in human brain

7. 3-Sulfinopyruvate Hydrolase (Spotaneous Reaction), EC 3.13.1
   H2O + 3-Sulfinopyruvate => H+ + Pyruvate + Sulfite  (cytosol)
   Evidence: PMID 3346220

8. L-Cysteine L-Homocysteine-Lyase (Deaminating), EC 4.4.1.1
   H2O + L-Cysteine <=> Ammonium + H+ + Pyruvate + Hydrosulfide  (cytosol)
   Genes: CTH
   Evidence: PMID 10212249, 629532

9. L-Serine Hydro-Lyase (Adding Homocysteine), EC 4.2.1.22
   H+ + L-Serine + Hydrosulfide => H2O + L-Cysteine  (cytosol)
   Genes: CBS or LOC102724560
   Evidence: PMID 681363

10. Glutathione:Cystine Oxidoreductase, EC 1.8.4.4
   L-Cystine + 2 Reduced Glutathione <=> 2 L-Cysteine + Glutathione Disulfide (Oxidized Glutathione)  (cytosol)
   Evidence: PMID 15189131, 932033
   Note: reaction according to KEGG  MM

11. 3-Mercaptolactate:Cysteine Reductase
   NAD+ + L-Cysteine + 3-Mercaptolactate => H+ + NADH + 3-Mercaptolactate-Cysteine Disulfide  (cytosol)
   Evidence: PMID 6945862

12. NADPH:Coa-Glutathione Oxidoreductase, EC 1.8.1.9
   NADP+ + 2 L-Cysteine <=> H+ + NADPH + L-Cystine  (cytosol)
   Genes: TXNRD2 or TXNRD1
   Evidence: PMID 18042542

13. L-Cystine Lysteine-Lyase (Deaminating), EC 4.4.1.1
   H2O + L-Cystine => Ammonium + Pyruvate + 3-Disulfanyl-L-Alanine  (cytosol)
   Evidence: PMID 15189131
   Note: according to reaction in KEGG  MM

14. Methionine Transaminase, EC 3.1.1.3
   Pyruvate + L-Methionine <=> L-Alanine + 4-Methyl-Thio-Oxo-Butyrate  (cytosol)
   Evidence: PMID 1770796, 3689352, 7848263, 619045
   Note: In the alternative transamination (TA) pathway, methionine is transaminated to 4-methyl-thio-2-oxobutyrate, follwed by the rate limting oxidative decarboxylation to 3-methyl-thiopropionate by the branched chain 2-ketoacid-decarboxylase. In normal humans TA pathway exists but is of minor quantitative importance. In the present study we show that a rat skeletal-muscle preparation convert methionine carbon into TCA cycle intermediates, lactate, glutamate, alanine and CO2. The use of pyruvate as the co-substrate increased the recovery of both labels in CO2 and stimulated transamination. alpha-keto

15. Methionine Decarboxylase, EC 3.1.1.3
   H+ + 4-Methyl-Thio-Oxo-Butyrate => CO2 + 3-Methyl-Thio-Propionate  (cytosol)
   Evidence: PMID 100496, 619045
   Note: The metabolism of 3-methylthiopropionate appears to be almost exclusively an hepatic process, on the basis of studies with homogenates of rat tissues. Transamination pathway of methionine may contribute significantly to methionine catabolism, especially when the capabilities of trans-sulfuration have been or impaired. 48% of the methionine transamination occurs in skeletal muscle and 40% in liver. One proton added to substrate side for mass and charge balance.

16. L-Cysteine:NAD+ Oxidoreductase;, EC 1.8.1.6
   H+ + NADH + L-Cystine <=> NAD+ + 2 L-Cysteine  (cytosol)

17. Formation of Sulfocysteine
   H+ + Sulfite + L-Cysteine <=> S-Sulfo-L-Cysteine  (cytosol)
   Evidence: PMID 2621485
   Note: non-enzymatic reaction. Sulfocysteine is excreted in the urine.One proton added for elemental balancing.

18. Formation of Homocystine
   2 Reduced Glutathione + L-Homocystine <=> 2 L-Homocysteine + Glutathione Disulfide (Oxidized Glutathione)  (cytosol)
   Evidence: PMID 6808450, 24302617
   Note: The homocystinurias occur as a result of genetically determined defects in the metabolism of homocysteine (15). The most common etiology, cystathionine-P-synthase deficiency, results in a decrease in the rate of conversion of homocysteine to cystathionine and is generally accompanied by hyper&ethionine&ia. Deficiencies in the remethylation of homocysteine to methionine cause homocystinemia accompanied by hypomethioninemia but are much less common. In all these disorders, accumulated homocysteine is oxidized to homocystine, which is found in excessive amounts in blood and urine.

19. Methionine Synthase, EC 2.1.1.13
   5-Methyltetrahydrofolate + L-Homocysteine => H+ + L-Methionine + 5,6,7,8-Tetrahydrofolate  (cytosol)
   Genes: MTR
   Evidence: PMID 8968736, 9013615

20. Methionine Adenosyltransferase, EC 2.5.1.6
   H2O + ATP + L-Methionine => Orthophosphate + S-Adenosyl-L-Methionine + Diphosphate  (cytosol)
   Genes: MAT1A or (MAT2B and MAT2A) or (MAT2B and MAT2A)

21. Histamine N-Methyltransferase, EC 2.1.1.8
   S-Adenosyl-L-Methionine + 5,6,7,8-Tetrahydrofolate => S-Adenosyl-L-Homocysteine + 5-Methyltetrahydrofolate  (cytosol)
   Genes: HNMT

22. Adenosylhomocysteinase, EC 3.3.1.1
   H2O + S-Adenosyl-L-Homocysteine <=> Adenosine + L-Homocysteine  (cytosol)
   Genes: AHCY or AHCYL1 or AHCYL1
   Evidence: PMID 12590576, 2596825

23. Arylesterase, EC 3.1.1.2
   H2O + Homocysteine Thiolactone <=> H+ + L-Homocysteine  (cytosol)
   Evidence: PMID 11226414, 12234471

24. Cystathionine Beta-Synthase, EC 4.2.1.22
   L-Serine + L-Homocysteine => H2O + L-Cystathionine  (cytosol)
   Genes: CBS
   Evidence: PMID 681363, 9790750

25. Cystathionine G-Lyase, EC 4.4.1.1
   H2O + L-Cystathionine => Ammonium + 2-Oxobutanoate + L-Cysteine  (cytosol)
   Genes: CTH or CTH
   Evidence: PMID 10727430, 15189131

26. S-Adenosyl-L-Methionine:Sarcosine N-Methyltransferase, EC 1.5.8.4
   H+ + S-Adenosyl-L-Homocysteine + N,N-Dimethylglycine => S-Adenosyl-L-Methionine + Sarcosine  (cytosol)
   Genes: SARDH or DMGDH

27. S-Adenosyl-L-Methionine:DNA (Cytosine-5-)-Methyltransferase, EC 2.1.1.37
   S-Adenosyl-L-Methionine + DNA => H+ + S-Adenosyl-L-Homocysteine + DNA 5-Methylcytosine  (cytosol)
   Genes: DNMT3B or TRDMT1 or DNMT3A or DNMT1 or DNMT3L

28. N-Acyl-Aliphatic-L-Amino Acid Amidohydrolase, EC 3.5.1.14
   H2O + N-Acetylmethionine <=> Acetate + L-Methionine  (cytosol)
   Genes: ACY1
   Evidence: PMID 9518469

29. L-Amino-Acid Oxidase, EC 1.4.3.2
   H2O + Oxygen + L-Methionine => Hydrogen Peroxide + Ammonium + 2-Keto-4-Methylthiobutyrate  (cytosol)
   Genes: IL4I1

30. Sulfite Oxidase, EC 1.8.2.1
   H2O [cytosol] + Sulfite [cytosol] + 2 Ferricytochrome C [mitochondrion] => 2 H+ [cytosol] + 2 Ferrocytochrome C [mitochondrion] + Sulfate [cytosol]
   Genes: SUOX
   Evidence: PMID 14729666
   Note: MM/TDV; r0140

31. 3-Mercaptopyruvate:Cyanide Sulfurtransferase, EC 2.8.1.2
   H+ + Sulfite + 3-Mercaptopyruvate => Pyruvate + Thiosulfate  (cytosol)
   Genes: MPST or TST
   Evidence: PMID 1953758, 851908

32. 3-Mercaptopyruvate:Cyanide Sulfurtransferase, EC 2.8.1.2
   Sulfite + 3-Mercaptopyruvate => Pyruvate + Thiosulfate  (cytosol)
   Genes: MPST or TST

33. 3-Mercaptolactate:NAD+ Oxidoreductase, EC 1.1.1.27
   NAD+ + 3-Mercaptolactate <=> H+ + NADH + 3-Mercaptopyruvate  (cytosol)
   Genes: LDHAL6B or (LDHB and LDHA) or UEVLD or LDHC or LDHC or LDHB or LDHAL6A or LDHA
   Evidence: PMID 7054184

34. 3-Mercaptopyruvate Sulfurtransferase, EC 2.8.1.2
   Hydrogen Cyanide + 3-Mercaptopyruvate => H+ + Pyruvate + Thiocyanate  (cytosol)
   Genes: MPST
   Evidence: PMID 4828222
   Note: MM AMF. assay developed to find activity in red and white blood cells

35. 3-Sulfino-Alanine Transaminase (Irreversible), Mitochondrial, EC 2.6.1.1
   H+ + 2-Oxoglutarate + 3-Sulfino-L-Alanine => L-Glutamate + 3-Sulfinopyruvate  (mitochondrion)
   Genes: GOT2
   Evidence: PMID 3346220
   Note: MM. activity measured in rat, 3-sulfinoalanine is substrate found in human brain

36. 3-Sulfinopyruvate Hydrolase (Spotaneous Reaction), Mitochondrial, EC 3.13.1
   H2O + 3-Sulfinopyruvate => H+ + Pyruvate + Sulfite  (mitochondrion)
   Evidence: PMID 3346220

37. Sulfite:Oxygen Oxidoreductase, EC 1.8.3.1
   H2O + Oxygen + Sulfite => Hydrogen Peroxide + Sulfate  (mitochondrion)
   Genes: SUOX
   Evidence: PMID 12763039, 16475804, 17459792

38. Cysteine Transaminase, Mitochondrial, EC 2.6.1.3
   2-Oxoglutarate + L-Cysteine <=> L-Glutamate + 3-Mercaptopyruvate  (mitochondrion)
   Genes: GOT2
   Evidence: PMID 15189131, 754189

39. L-Cysteate:2-Oxoglutarate Aminotransferase, Mitochondrial, EC 2.6.1.1
   2-Oxoglutarate + L-Cysteic Acid <=> L-Glutamate + 3-Sulfonatopyruvate  (mitochondrion)
   Genes: GOT2
   Evidence: PMID 3346220
   Note: described in PMID: 3346220 and KEGG  MM

40. L-Sulfolactate Dehydrogenase (NAD+), Mitochondrial, EC 1.1.1.37
   NAD+ + (S)-3-Sulfonatolactate <=> H+ + NADH + 3-Sulfonatopyruvate  (mitochondrion)
   Genes: MDH2
   Evidence: PMID 15758220, 3346220
   Note: AMF EC: 1.1.1.272

41. DNA (Cytosine-5-)-Methyltransferase, Nucleus, EC 2.1.1.37
   S-Adenosyl-L-Methionine + DNA => S-Adenosyl-L-Homocysteine + H+ + DNA 5-Methylcytosine  (nucleus)
   Genes: TRDMT1 or DNMT3A or DNMT1 or TRDMT1 or TRDMT1 or DNMT3A or DNMT3B or DNMT3B or DNMT3B or TRDMT1 or DNMT3B or TRDMT1 or DNMT3A or DNMT3A or TRDMT1
   Evidence: PMID 1594447

42. L-Sulfolactate Transport (Cytosol to Extracellular)
   (S)-3-Sulfonatolactate [cytosol] => (S)-3-Sulfonatolactate [extracellular space]
   Evidence: PMID 15758220

43. Virtual Reaction/Potential Definition
   S-Adenosylmethioninamine => 5-Methylthioadenosine + Adenosylmethioninamine-Potential  (cytosol)

44. Putrescine:Oxygen Oxidoreductase (Deaminating), EC 1.4.3.6
   H2O + Oxygen + Putrescine <=> Ammonium + Hydrogen Peroxide + 4-Aminobutanal  (extracellular space)
   Genes: AOC1
   Evidence: PMID 12072962, 15795708, 17006978, 6403048

45. Amino-Acid N-Acetyltransferase, EC 2.3.1.1
   Acetyl Coenzyme A + L-Methionine <=> H+ + CoA + N-Acetylmethionine  (mitochondrion)
   Genes: NAGS
   Evidence: PMID 12459178, 12594532

46. Amino-Acid N-Acetyltransferase, EC 2.3.1.1
   Acetyl Coenzyme A + L-Cystathionine <=> H+ + CoA + N-Acetyl-L-Cystathionine  (mitochondrion)
   Genes: NAGS
   Evidence: PMID 7126172

47. Amino-Acid N-Acetyltransferase, EC 2.3.1.1
   Acetyl Coenzyme A + L-Cysteine <=> H+ + CoA + N-Acetyl-L-Cysteine  (mitochondrion)
   Genes: NAGS
   Evidence: PMID 7126172, 8898873

48. RE3009C
   3'-Phosphoadenylyl Sulfate + Reduced Thioredoxin => 2 H+ + Adenosine 3,5-Bismonophosphate + Sulfite + Oxidized Thioredoxin  (cytosol)
   Genes: SULT1A3

49. Hypotaurine Oxidase, Extracellular
   Oxygen + 2 Hypotaurine => 2 Taurine  (extracellular space)

50. Acireductone Synthase (Homo Sapiens)
   H2O + 2,3-Diketo-5-Methylthio-1-Phosphopentane => H+ + Orthophosphate + 1,2-Dihydroxy-5-(Methylthio)Pent-1-En-3-One  (cytosol)
   Evidence: PMID 21749716
   Note: taken from RBC model

51. Acireductone Dixoygenase 1 (Homo Sapiens)
   Oxygen + 1,2-Dihydroxy-5-(Methylthio)Pent-1-En-3-One => H+ + Formate + 2-Keto-4-Methylthiobutyrate  (cytosol)
   Evidence: PMID 21749716
   Note: taken from RBC model

52. L-Serine Ammonia-Lyase Ec:4.3.1.17
   L-Serine => Ammonium + Pyruvate  (cytosol)
   Genes: SDS
   Evidence: PMID 4433562

53. 5- (Methylthio)-2, 3-Dioxopentyl-Phosphate Phosphohydrolase (Isomerizing), EC 3.1.3.77
   H2O + 2,3-Diketo-5-Methylthio-1-Phosphopentane => Orthophosphate + 1,2-Dihydroxy-5-(Methylthio)Pent-1-En-3-One  (cytosol)
   Genes: ENOPH1

54. 1, 2-Dihydroxy-5- (Methylthio)Pent-1-En-3-One:Oxygen Oxidoreductase (Formate- And Co-Forming), EC 1.13.11.53
   Oxygen + 1,2-Dihydroxy-5-(Methylthio)Pent-1-En-3-One => 2 H+ + Formate + Carbon Monoxide + 3-(Methylthio)Propionic Acid  (cytosol)
   Genes: ADI1

55. 1, 2-Dihydroxy-5- (Methylthio)Pent-1-En-3-One:Oxygen Oxidoreductase (Formate-Forming), EC 1.13.11.54
   Oxygen + 1,2-Dihydroxy-5-(Methylthio)Pent-1-En-3-One => 2 H+ + Formate + 2-Keto-4-Methylthiobutyrate  (cytosol)
   Genes: ADI1

Genes: SULT1A3, GOT1, GOT2, TRDMT1, DNMT3A, DNMT1, DNMT3B, LDHAL6B, LDHB, LDHA, UEVLD, LDHC, LDHAL6A, MPST, MAT1A, MAT2B, MAT2A, MTR, MDH1, MDH1B, MDH2, SUOX, TXNRD2, TXNRD1, CTH, CBS, LOC102724560, AOC1, TST, NAGS, ACY1, SDS, AHCY, AHCYL1, HNMT, DNMT3L, SARDH, DMGDH, ENOPH1, ADI1, IL4I1

Subsystem: Methionine and cysteine metabolism